Path2Models BMID000000140880: Biosynthesis of type II polyketide products
Organism: Pelobacter propionicus (strain DSM 2379)
1 reaction and 2 genes.
The model assigns no subsystems; reactions are grouped by the KEGG pathway of their KEGG reaction, so a group may be only a fragment of its pathway. Arrows are two-way because the pipeline did not curate directions.

- 2 H(+) + NADH(2-) + flavin mononucleotide <=> FMNH2 + NAD(+) in the intracellular. FMNH2:NAD+ oxidoreductase (EC 1.5.1.-, 1.5.1.29, 1.5.1.39, 1.5.1.41, 1.5.1.42), encoded by MetaCyc_GHL0_788_MONOMER or MetaCyc_GHL0_1117_MONOMER.